Lipoic acid metabolism in Bacillus anthracis str. 'Ames Ancestor'
Subsystem of Path2Models BMID000000141590, a genome-scale metabolic model of Bacillus anthracis str. 'Ames Ancestor'. It holds 4 reactions and 3 genes.
The model assigns no subsystems; reactions are grouped by the KEGG pathway of their KEGG reaction, so a group may be only a fragment of its pathway. Arrows are two-way because the pipeline did not curate directions.

- 2 5'-deoxyadenosine + 2 L-methionine zwitterion + Lipoyl-[acp] ⇌ 2 S-adenosyl-L-methionine + 2 a sulfur acceptor + octanoyl-[acyl-carrier protein] in the intracellular. octanoyl-[acp]:sulfur sulfurtransferase (EC 2.8.1.8), encoded by lipA.
- 2 5'-deoxyadenosine + 2 L-methionine zwitterion + a [lipoyl-carrier protein] N6-lipoyl-L-lysine ⇌ 2 S-adenosyl-L-methionine + Protein N6-(octanoyl)lysine + 2 a sulfur acceptor in the intracellular. protein N6-(octanoyl)lysine:sulfur sulfurtransferase (EC 2.8.1.8), encoded by lipA.
- AMP + a [lipoyl-carrier protein] N6-lipoyl-L-lysine ⇌ lipoyl-AMP(1-) + apoprotein in the intracellular. R07771 (EC 2.7.7.63), encoded by GBAA_RS05695 or GBAA_RS21540.
- H(+) + lipoate + ATP ⇌ diphosphate(3-) + lipoyl-AMP(1-) in the intracellular. ATP:lipoate adenylyltransferase (EC 2.7.7.63), encoded by GBAA_RS05695 or GBAA_RS21540.

Genes: lipA, GBAA_RS05695, GBAA_RS21540